1-Acyl-sn-glycero-3-phosphoglycerol (N-C18:0) metabolism (SMP0700210)

Organism: Vibrio fluvialis PG41
Category: Metabolite Pathway / Metabolic
Propagated by homology from SMP0653507

Summary
The metabolism of 1-Acyl-sn-glycero-3-phosphoethanolamine compounds represents a tightly coordinated sequence of biosynthetic and degradative processes that connect lipid metabolism with central carbon pathways such as glycolysis. The pathway typically begins with the formation of glycerol 3-phosphate, generated through the NADPH-dependent reduction of dihydroxyacetone phosphate (DHAP) by glycerol-3-phosphate dehydrogenase, linking the lipid pathway to glycolytic intermediates. This glycerol 3-phosphate then serves as a foundational scaffold for phospholipid biosynthesis. In the first acylation step, glycerol-3-phosphate acyltransferase transfers an acyl group from a corresponding acyl-CoA (such as lauroyl-, myristoyl-, or palmitoyl-CoA) to the sn-1 position, producing a lysophosphatidic acid (LysoPA) species. A second acyl chain, typically unsaturated, is added at the sn-2 position by 1-acylglycerol-3-phosphate O-acyltransferase, forming a fully acylated phosphatidic acid (PA). This PA is then activated by CDP-diglyceride synthetase using cytidine triphosphate (CTP) to yield CDP-diacylglycerol (CDP-DG), a key intermediate in the biosynthesis of phospholipids. Through the action of phosphatidylserine synthase, L-serine is incorporated to form phosphatidylserine (PS), which is subsequently decarboxylated by phosphatidylserine decarboxylase to produce phosphatidylethanolamine (PE). This PE can then undergo N-acylation of its ethanolamine headgroup, catalyzed by phospholipase A1, which transfers an additional acyl group (often saturated) from an acyl-CoA to form 1-Acyl-sn-glycero-3-phosphoethanolamine (N-acyl-PE). At this point, the N-acyl-PE molecule may function as a membrane-associated signaling or structural lipid. However, it can also be routed back into central metabolism. Glycerophosphoryl diester phosphodiesterase hydrolyzes the compound to yield 1-acyl-sn-glycerol 3-phosphate, ethanolamine, and a proton. The liberated ethanolamine is further catabolized by ethanolamine ammonia-lyase, which converts it into acetaldehyde and ammonia. Acetaldehyde is then oxidized by acetaldehyde dehydrogenase in the presence of NAD⁺ and Coenzyme A to form acetyl-CoA, a core metabolic intermediate that feeds directly into the TCA cycle or glycolysis via the acetyl-CoA.